alpha-Linolenic acid metabolism in Arthrobacter sp. Leaf145
Subsystem of Arthrobacter_sp__Leaf145_SEED_model (roschlec/phdproject), a genome-scale metabolic model of Arthrobacter sp. Leaf145. It holds 3 reactions and 3 genes.
The model file names no subsystems; reactions are grouped by the subsystem or pathway that their identifiers have in BiGG, VMH, KEGG or MetaCyc, so a group may be only a fragment of its pathway.

1. rxn07680 (rxn07680_c0), EC 1.1.1.211, 1.1.1.35
   NAD + 3-Hydroxy-OPC8-CoA ⇌ NADH + H+ + 3-Oxo-OPC8-CoA  (cytosol_0)
   Genes: fig|1736274.4.peg.2157 or fig|1736274.4.peg.3576 or fig|1736274.4.peg.4020

2. rxn07688 (rxn07688_c0), EC 1.1.1.211, 1.1.1.35
   NAD + 3-Hydroxy-OPC4-CoA ⇌ NADH + H+ + 3-Oxo-OPC4-CoA  (cytosol_0)
   Genes: fig|1736274.4.peg.2157 or fig|1736274.4.peg.3576 or fig|1736274.4.peg.4020

3. rxn07684 (rxn07684_c0), EC 1.1.1.211, 1.1.1.35
   NAD + 3-Hydroxy-OPC6-CoA ⇌ NADH + H+ + 3-Oxo-OPC6-CoA  (cytosol_0)
   Genes: fig|1736274.4.peg.2157 or fig|1736274.4.peg.4020 or fig|1736274.4.peg.3576

Genes: fig|1736274.4.peg.2157, fig|1736274.4.peg.3576, fig|1736274.4.peg.4020